One subsystem of Shigella flexneri 2a str. 2457T (ModelSEED/ProjectNotebooks), a genome-scale metabolic model of Shigella flexneri 2a str. 2457T: 11 reactions and 11 genes.
The model file names no subsystems; reactions are grouped by the subsystem or pathway that their identifiers have in BiGG, VMH, KEGG or MetaCyc, so a group may be only a fragment of its pathway.

1. (S)-Malate hydro-lyase, EC 4.2.1.2
   L-Malate <-> Fumarate + H2O  (cytosol)
   Genes: peg_1556 and peg_1555

2. isocitrate hydro-lyase, EC 4.2.1.3
   Isocitrate <-> cis-Aconitate + H2O  (cytosol)
   Genes: peg_112 or peg_1227

3. citrate hydro-lyase, EC 4.2.1.3, 4.2.1.4
   Citrate <-> cis-Aconitate + H2O  (cytosol)
   Genes: peg_112 or peg_1227

4. Isocitrate:NADP+ oxidoreductase (decarboxylating), EC 1.1.1.42
   NADP + Isocitrate <-> Oxalosuccinate + H+ + NADPH  (cytosol)
   Genes: peg_1112

5. Oxalosuccinate:NADP+ oxidoreductase (decarboxylating), EC 1.1.1.42, 4.1.1.-
   Oxalosuccinate + H+ -> CO2 + 2-Oxoglutarate  (cytosol)
   Genes: peg_1112

6. 2-Oxoglutarate:Thiamin diphosphate 2-oxidoreductase(decarboxylating, EC 1.2.4.2
   TPP + H+ + 2-Oxoglutarate -> CO2 + 3-Carboxy-1-hydroxypropyl-ThPP  (cytosol)
   Genes: peg_540

7. 3-Carboxy-1-hydroxypropyl-ThPP:lipoamde, EC 1.2.4.2
   3-Carboxy-1-hydroxypropyl-ThPP + Lipoamide <-> S-Succinyldihydrolipoamide + TPP  (cytosol)
   Genes: peg_540

8. succinyl-CoA:enzyme N6-(dihydrolipoyl)lysine S-succinyltransferase, EC 2.3.1.61
   Succinyl-CoA + Dihydrolipoamide <-> S-Succinyldihydrolipoamide + CoA  (cytosol)
   Genes: peg_539

9. Succinate:CoA ligase (ADP-forming), EC 6.2.1.5
   Succinate + ATP + CoA <-> Succinyl-CoA + Phosphate + ADP  (cytosol)
   Genes: peg_537 and peg_538

10. (S)-malate:NAD+ oxidoreductase, EC 1.1.1.299, 1.1.1.37
   NAD + L-Malate <-> NADH + H+ + Oxaloacetate  (cytosol)
   Genes: peg_2997

11. Citrate oxaloacetate-lyase ((pro-3S)-CH2COO- -> acetyl-CoA), EC 2.3.3.1, 2.3.3.16, 2.3.3.3
   Acetyl-CoA + Oxaloacetate + H2O -> Citrate + H+ + CoA  (cytosol)
   Genes: peg_546

Subsystem: Citrate cycle (TCA cycle)